Path2Models BMID000000142546: Riboflavin metabolism
Organism: Rhodospirillum rubrum F11
10 reactions and 8 genes.
The model assigns no subsystems; reactions are grouped by the KEGG pathway of their KEGG reaction, so a group may be only a fragment of its pathway. Arrows are two-way because the pipeline did not curate directions.

1. ATP:FMN adenylyltransferase, EC 2.7.7.2
   H(+) + ATP + flavin mononucleotide <=> diphosphate(3-) + FAD  (intracellular)
   Genes: F11_15190
   KEGG R00161

2. GTP 7,8-8,9-dihydrolase (diphosphate-forming), EC 3.5.4.25
   3 H2O + GTP <=> 2 H(+) + diphosphate(3-) + formate + 2,5-diamino-4-hydroxy-6-(5-phosphonatoribosylamino)pyrimidine(3-)  (intracellular)
   Genes: F11_09375 or F11_18610
   KEGG R00425

3. 2,5-Diamino-6-hydroxy-4-(5-phosphoribosylamino)-pyrimidine 2-aminohydrolase, EC 3.5.4.26
   H(+) + H2O + 2,5-diamino-4-hydroxy-6-(5-phosphonatoribosylamino)pyrimidine(3-) <=> NH4(+) + 5-amino-6-(5-phospho-D-ribosylamino)uracil  (intracellular)
   Genes: F11_09385
   KEGG R03459

4. 5-amino-6-(5-phosphoribitylamino)uracil:NADP+ 1'-oxidoreductase, EC 1.1.1.193
   H(+) + 5-amino-6-(5-phospho-D-ribosylamino)uracil + NADPH <=> 5-amino-6-(5-phospho-D-ribitylamino)uracil + NADP(+)  (intracellular)
   Genes: F11_09385
   KEGG R03458

5. D-ribulose 5-phosphate formate-lyase (L-3,4-dihydroxybutan-2-one 4-phosphate-forming), EC 4.1.99.12
   H(+) + 1-deoxy-L-glycero-tetrulose 4-phosphate + formate <=> D-ribulose 5-phosphate(2-)  (intracellular)
   Genes: F11_09375 or F11_11310 or F11_18610
   KEGG R07281

6. ATP:riboflavin 5'-phosphotransferase, EC 2.7.1.26
   H(+) + flavin mononucleotide + ADP <=> riboflavin + ATP  (intracellular)
   Genes: F11_15190
   KEGG R00549

7. 6,7-Dimethyl-8-(1-D-ribityl)lumazine:6,7-dimethyl-8-(1-D-ribityl)lumazine 2,3-butanediyltransferase, EC 2.5.1.9
   H(+) + riboflavin + 5-amino-6-(D-ribitylamino)uracil <=> H(+) + 2 6,7-dimethyl-8-(1-D-ribityl)lumazine  (intracellular)
   Genes: F11_09380
   KEGG R00066

8. 5-amino-6-(D-ribitylamino)uracil butanedionetransferase, EC 2.5.1.78, 2.5.1.9
   H(+) + 6,7-dimethyl-8-(1-D-ribityl)lumazine + 2 H2O + phosphate <=> H(+) + 1-deoxy-L-glycero-tetrulose 4-phosphate + 5-amino-6-(D-ribitylamino)uracil  (intracellular)
   Genes: F11_09370
   KEGG R04457

9. CTP:riboflavin 5'-phosphotransferase, EC 2.7.1.161
   H(+) + CDP + flavin mononucleotide <=> riboflavin + CTP(3-)  (intracellular)
   Genes: F11_15190
   KEGG R08574

10. R09083, EC 1.14.99.40
   5,6-dimethylbenzimidazole + H2O + D-erythrose 4-phosphate(2-) <=> FMNH2 + dioxygen  (intracellular)
   Genes: F11_18105
   KEGG R09083